# Carbapenem biosynthesis - Mycobacterium tuberculosis KZN 1435
KEGG pathway mtb00332
Organism: Mycobacterium tuberculosis KZN 1435 (Prokaryotes > Bacteria > Actinomycetota > Mycobacterium)
The steps and any description are KEGG's general ones. This genome's genes are matched to them by orthology.
Class: Metabolism > Biosynthesis of other secondary metabolites

Carbapenems are broad-spectrum beta-lactam antibiotics, which are often considered as the antibiotics of last resort. A naturally occurring carbapenem, thienamycin, was first discovered in Streptomyces cattleya. This diagram shows how a simple carbapenem, carbapenem-3-carboxylate, is synthesized from malonyl-CoA and pyrroline-5-carboxylate. For structurally complex carbapenems, such as thienamycin, olivanic acid, epi-thienamycin and carbapenems of the OA-6129 group, uncertainty remains about the mechanism and timing for the inversion of the C-5 carbapenam bridgehead, the desaturation of the C-2/C-3 bond and the attachment of the C-2 and C-6 side chains.

Reactions
* L-Glutamate => L-Glutamyl 5-phosphate. ATP + L-Glutamate <=> ADP + L-Glutamyl 5-phosphate (R00239, EC 2.7.2.11). Catalysed by glutamate 5-kinase: TBMG_01533.
* L-Glutamyl 5-phosphate => L-Glutamate 5-semialdehyde. L-Glutamate 5-semialdehyde + Orthophosphate + NADP+ <=> L-Glutamyl 5-phosphate + NADPH + H+ (R03313, EC 1.2.1.41). Catalysed by glutamate-5-semialdehyde dehydrogenase: TBMG_01547.
